OptFlux repository model iLB1027_lipid: Triacylglycerol degradation (part 1 of 2)
Organism: an organism that the file does not name
169 reactions and 12 genes.
The model file names no subsystems; reactions are grouped by the subsystem or pathway that their identifiers have in BiGG, VMH, KEGG or MetaCyc, so a group may be only a fragment of its pathway.

1. Triacylglycerol acylhydrolase (20:5(5Z,8Z,11Z,14Z,17Z)/20:5(5Z,8Z,11Z,14Z,17Z)/18:2(9Z,12Z))
   Triacylglycerol (20:5(5Z,8Z,11Z,14Z,17Z)/20:5(5Z,8Z,11Z,14Z,17Z)/18:2(9Z,12Z)) + H2O → H+ + (9Z,12Z)-octadecadienoate + 1,2-Diacyl-sn-glycerol(20:5(5Z,8Z,11Z,14Z,17Z)/20:5(5Z,8Z,11Z,14Z,17Z))  (cytoplasm)
   Genes: (((((G_300209 or G_300343) or G_309283) or G_304803) or G_303351) or G_303272) or G_302917

2. Diacylglycerol acylhydrolase (20:5(5Z,8Z,11Z,14Z,17Z)/20:5(5Z,8Z,11Z,14Z,17Z))
   1,2-Diacyl-sn-glycerol(20:5(5Z,8Z,11Z,14Z,17Z)/20:5(5Z,8Z,11Z,14Z,17Z)) + H2O → H+ + 1-acylglycerol (20:5(5Z,8Z,11Z,14Z,17Z)) + (5Z,8Z,11Z,14Z,17Z)-eicosapentaenoic acid  (cytoplasm)
   Genes: (((((G_300209 or G_300343) or G_309283) or G_304803) or G_308578) or G_305547) or G_302917

3. 1-acylglycerol acylhydrolase (20:5(5Z,8Z,11Z,14Z,17Z))
   1-acylglycerol (20:5(5Z,8Z,11Z,14Z,17Z)) + H2O → H+ + Glycerol + (5Z,8Z,11Z,14Z,17Z)-eicosapentaenoic acid  (cytoplasm)
   Genes: ((((G_300209 or G_300343) or G_302037) or G_302917) or G_309400) or G_303719

4. Diacylglycerol acylhydrolase (22:6(4Z,7Z,10Z,13Z,16Z,19Z)/20:4(5Z,8Z,11Z,14Z))
   1,2-Diacyl-sn-glycerol(22:6(4Z,7Z,10Z,13Z,16Z,19Z)/20:4(5Z,8Z,11Z,14Z)) + H2O → H+ + 1-acylglycerol (22:6(4Z,7Z,10Z,13Z,16Z,19Z)) + (5Z,8Z,11Z,14Z)-eicosatetraenoic acid  (cytoplasm)
   Genes: (((((G_300209 or G_300343) or G_309283) or G_304803) or G_308578) or G_305547) or G_302917

5. 1-acylglycerol acylhydrolase (22:6(4Z,7Z,10Z,13Z,16Z,19Z))
   1-acylglycerol (22:6(4Z,7Z,10Z,13Z,16Z,19Z)) + H2O → H+ + (4Z,7Z,10Z,13Z,16Z,19Z)-docosahexaenoate + Glycerol  (cytoplasm)
   Genes: ((((G_300209 or G_300343) or G_302037) or G_302917) or G_309400) or G_303719

6. Triacylglycerol acylhydrolase (16:0/16:1(9Z)/16:0)
   Triacylglycerol (16:0/16:1(9Z)/16:0) + H2O → Hexadecanoate (C16:0) + H+ + 1,2-Diacyl-sn-glycerol(16:0/16:1(9Z))  (cytoplasm)
   Genes: (((((G_300209 or G_300343) or G_309283) or G_304803) or G_303351) or G_303272) or G_302917

7. Diacylglycerol acylhydrolase (16:0/16:1(9Z))
   1,2-Diacyl-sn-glycerol(16:0/16:1(9Z)) + H2O → (9Z)-hexadecenoate + H+ + 1-acylglycerol (16:0)  (cytoplasm)
   Genes: (((((G_300209 or G_300343) or G_309283) or G_304803) or G_308578) or G_305547) or G_302917

8. Diacylglycerol acylhydrolase (18:0/18:3(6Z,9Z,12Z))
   1,2-Diacyl-sn-glycerol(18:0/18:3(6Z,9Z,12Z)) + H2O → H+ + 1-acylglycerol (18:0) + (6Z,9Z,12Z)-octadecatrienoic acid  (cytoplasm)
   Genes: (((((G_300209 or G_300343) or G_309283) or G_304803) or G_308578) or G_305547) or G_302917

9. Triacylglycerol acylhydrolase (16:0/20:5(5Z,8Z,11Z,14Z,17Z)/18:3(6Z,9Z,12Z))
   Triacylglycerol (16:0/20:5(5Z,8Z,11Z,14Z,17Z)/18:3(6Z,9Z,12Z)) + H2O → 1,2-Diacyl-sn-glycerol(16:0/20:5(5Z,8Z,11Z,14Z,17Z)) + H+ + (6Z,9Z,12Z)-octadecatrienoic acid  (cytoplasm)
   Genes: (((((G_300209 or G_300343) or G_309283) or G_304803) or G_303351) or G_303272) or G_302917

10. Diacylglycerol acylhydrolase (16:0/20:5(5Z,8Z,11Z,14Z,17Z))
   1,2-Diacyl-sn-glycerol(16:0/20:5(5Z,8Z,11Z,14Z,17Z)) + H2O → H+ + (5Z,8Z,11Z,14Z,17Z)-eicosapentaenoic acid + 1-acylglycerol (16:0)  (cytoplasm)
   Genes: (((((G_300209 or G_300343) or G_309283) or G_304803) or G_308578) or G_305547) or G_302917

11. Triacylglycerol acylhydrolase (16:1(9Z)/16:1(9Z)/18:3(6Z,9Z,12Z))
   Triacylglycerol (16:1(9Z)/16:1(9Z)/18:3(6Z,9Z,12Z)) + H2O → H+ + (6Z,9Z,12Z)-octadecatrienoic acid + 1,2-Diacyl-sn-glycerol(16:1(9Z)/16:1(9Z))  (cytoplasm)
   Genes: (((((G_300209 or G_300343) or G_309283) or G_304803) or G_303351) or G_303272) or G_302917

12. Diacylglycerol acylhydrolase (16:1(9Z)/16:1(9Z))
   H2O + 1,2-Diacyl-sn-glycerol(16:1(9Z)/16:1(9Z)) → (9Z)-hexadecenoate + H+ + 1-acylglycerol (16:1(9Z))  (cytoplasm)
   Genes: (((((G_300209 or G_300343) or G_309283) or G_304803) or G_308578) or G_305547) or G_302917

13. 1-acylglycerol acylhydrolase (16:1(9Z))
   1-acylglycerol (16:1(9Z)) + H2O → (9Z)-hexadecenoate + H+ + Glycerol  (cytoplasm)
   Genes: ((((G_300209 or G_300343) or G_302037) or G_302917) or G_309400) or G_303719

14. Triacylglycerol acylhydrolase (20:5(5Z,8Z,11Z,14Z,17Z)/20:5(5Z,8Z,11Z,14Z,17Z)/22:6(4Z,7Z,10Z,13Z,16Z,19Z))
   Triacylglycerol (20:5(5Z,8Z,11Z,14Z,17Z)/20:5(5Z,8Z,11Z,14Z,17Z)/22:6(4Z,7Z,10Z,13Z,16Z,19Z)) + H2O → H+ + (4Z,7Z,10Z,13Z,16Z,19Z)-docosahexaenoate + 1,2-Diacyl-sn-glycerol(20:5(5Z,8Z,11Z,14Z,17Z)/20:5(5Z,8Z,11Z,14Z,17Z))  (cytoplasm)
   Genes: (((((G_300209 or G_300343) or G_309283) or G_304803) or G_303351) or G_303272) or G_302917

15. Triacylglycerol acylhydrolase (16:1(9Z)/20:5(5Z,8Z,11Z,14Z,17Z)/16:0)
   Triacylglycerol (16:1(9Z)/20:5(5Z,8Z,11Z,14Z,17Z)/16:0) + H2O → 1,2-Diacyl-sn-glycerol(16:1(9Z)/20:5(5Z,8Z,11Z,14Z,17Z)) + Hexadecanoate (C16:0) + H+  (cytoplasm)
   Genes: (((((G_300209 or G_300343) or G_309283) or G_304803) or G_303351) or G_303272) or G_302917

16. Diacylglycerol acylhydrolase (16:1(9Z)/20:5(5Z,8Z,11Z,14Z,17Z))
   1,2-Diacyl-sn-glycerol(16:1(9Z)/20:5(5Z,8Z,11Z,14Z,17Z)) + H2O → H+ + (5Z,8Z,11Z,14Z,17Z)-eicosapentaenoic acid + 1-acylglycerol (16:1(9Z))  (cytoplasm)
   Genes: (((((G_300209 or G_300343) or G_309283) or G_304803) or G_308578) or G_305547) or G_302917

17. Triacylglycerol acylhydrolase (16:0/20:4(5Z,8Z,11Z,14Z)/16:0)
   H2O + Triacylglycerol (16:0/20:4(5Z,8Z,11Z,14Z)/16:0) → Hexadecanoate (C16:0) + H+ + 1,2-Diacyl-sn-glycerol(16:0/20:4(5Z,8Z,11Z,14Z))  (cytoplasm)
   Genes: (((((G_300209 or G_300343) or G_309283) or G_304803) or G_303351) or G_303272) or G_302917

18. Diacylglycerol acylhydrolase (16:0/20:4(5Z,8Z,11Z,14Z))
   H2O + 1,2-Diacyl-sn-glycerol(16:0/20:4(5Z,8Z,11Z,14Z)) → H+ + 1-acylglycerol (16:0) + (5Z,8Z,11Z,14Z)-eicosatetraenoic acid  (cytoplasm)
   Genes: (((((G_300209 or G_300343) or G_309283) or G_304803) or G_308578) or G_305547) or G_302917

19. Triacylglycerol acylhydrolase (14:0/20:5(5Z,8Z,11Z,14Z,17Z)/16:1(9Z))
   Triacylglycerol (14:0/20:5(5Z,8Z,11Z,14Z,17Z)/16:1(9Z)) + H2O → (9Z)-hexadecenoate + H+ + 1,2-Diacyl-sn-glycerol(14:0/20:5(5Z,8Z,11Z,14Z,17Z))  (cytoplasm)
   Genes: (((((G_300209 or G_300343) or G_309283) or G_304803) or G_303351) or G_303272) or G_302917

20. Diacylglycerol acylhydrolase (14:0/20:5(5Z,8Z,11Z,14Z,17Z))
   1,2-Diacyl-sn-glycerol(14:0/20:5(5Z,8Z,11Z,14Z,17Z)) + H2O → H+ + (5Z,8Z,11Z,14Z,17Z)-eicosapentaenoic acid + 1-acylglycerol (14:0)  (cytoplasm)
   Genes: (((((G_300209 or G_300343) or G_309283) or G_304803) or G_308578) or G_305547) or G_302917

21. 1-acylglycerol acylhydrolase (14:0)
   H2O + 1-acylglycerol (14:0) → H+ + Glycerol + Tetradecanoate (C14:0)  (cytoplasm)
   Genes: ((((G_300209 or G_300343) or G_302037) or G_302917) or G_309400) or G_303719

22. Triacylglycerol acylhydrolase (16:1(9Z)/14:0/16:0)
   Triacylglycerol (16:1(9Z)/14:0/16:0) + H2O → Hexadecanoate (C16:0) + H+ + 1,2-Diacyl-sn-glycerol(16:1(9Z)/14:0)  (cytoplasm)
   Genes: (((((G_300209 or G_300343) or G_309283) or G_304803) or G_303351) or G_303272) or G_302917

23. Diacylglycerol acylhydrolase (16:1(9Z)/14:0)
   1,2-Diacyl-sn-glycerol(16:1(9Z)/14:0) + H2O → H+ + 1-acylglycerol (16:1(9Z)) + Tetradecanoate (C14:0)  (cytoplasm)
   Genes: (((((G_300209 or G_300343) or G_309283) or G_304803) or G_308578) or G_305547) or G_302917

24. Triacylglycerol acylhydrolase (16:1(9Z)/20:5(5Z,8Z,11Z,14Z,17Z)/22:6(4Z,7Z,10Z,13Z,16Z,19Z))
   Triacylglycerol (16:1(9Z)/20:5(5Z,8Z,11Z,14Z,17Z)/22:6(4Z,7Z,10Z,13Z,16Z,19Z)) + H2O → 1,2-Diacyl-sn-glycerol(16:1(9Z)/20:5(5Z,8Z,11Z,14Z,17Z)) + H+ + (4Z,7Z,10Z,13Z,16Z,19Z)-docosahexaenoate  (cytoplasm)
   Genes: (((((G_300209 or G_300343) or G_309283) or G_304803) or G_303351) or G_303272) or G_302917

25. Diacylglycerol acylhydrolase (14:0/18:1(9Z))
   H2O + 1,2-Diacyl-sn-glycerol(14:0/18:1(9Z)) → H+ + (9Z)-octadecenoic acid (C18:1) + 1-acylglycerol (14:0)  (cytoplasm)
   Genes: (((((G_300209 or G_300343) or G_309283) or G_304803) or G_308578) or G_305547) or G_302917

26. Triacylglycerol acylhydrolase (16:1(9Z)/20:5(5Z,8Z,11Z,14Z,17Z)/20:5(5Z,8Z,11Z,14Z,17Z))
   H2O + Triacylglycerol (16:1(9Z)/20:5(5Z,8Z,11Z,14Z,17Z)/20:5(5Z,8Z,11Z,14Z,17Z)) → 1,2-Diacyl-sn-glycerol(16:1(9Z)/20:5(5Z,8Z,11Z,14Z,17Z)) + H+ + (5Z,8Z,11Z,14Z,17Z)-eicosapentaenoic acid  (cytoplasm)
   Genes: (((((G_300209 or G_300343) or G_309283) or G_304803) or G_303351) or G_303272) or G_302917

27. Triacylglycerol acylhydrolase (20:5(5Z,8Z,11Z,14Z,17Z)/20:5(5Z,8Z,11Z,14Z,17Z)/16:4(6Z,9Z,12Z,15Z))
   Triacylglycerol (20:5(5Z,8Z,11Z,14Z,17Z)/20:5(5Z,8Z,11Z,14Z,17Z)/16:4(6Z,9Z,12Z,15Z)) + H2O → H+ + 1,2-Diacyl-sn-glycerol(20:5(5Z,8Z,11Z,14Z,17Z)/20:5(5Z,8Z,11Z,14Z,17Z)) + (6Z,9Z,12Z,15Z)- hexadecatetraenoate (C16:4)  (cytoplasm)
   Genes: (((((G_300209 or G_300343) or G_309283) or G_304803) or G_303351) or G_303272) or G_302917

28. Triacylglycerol acylhydrolase (16:0/16:0/18:2(9Z,12Z))
   Triacylglycerol (16:0/16:0/18:2(9Z,12Z)) + H2O → H+ + (9Z,12Z)-octadecadienoate + 1,2-Diacyl-sn-glycerol(16:0/16:0)  (cytoplasm)
   Genes: (((((G_300209 or G_300343) or G_309283) or G_304803) or G_303351) or G_303272) or G_302917

29. Diacylglycerol acylhydrolase (16:0/16:0)
   H2O + 1,2-Diacyl-sn-glycerol(16:0/16:0) → Hexadecanoate (C16:0) + H+ + 1-acylglycerol (16:0)  (cytoplasm)
   Genes: (((((G_300209 or G_300343) or G_309283) or G_304803) or G_308578) or G_305547) or G_302917

30. Diacylglycerol acylhydrolase (20:5(5Z,8Z,11Z,14Z,17Z)/16:1(9Z))
   1,2-Diacyl-sn-glycerol(20:5(5Z,8Z,11Z,14Z,17Z)/16:1(9Z)) + H2O → (9Z)-hexadecenoate + H+ + 1-acylglycerol (20:5(5Z,8Z,11Z,14Z,17Z))  (cytoplasm)
   Genes: (((((G_300209 or G_300343) or G_309283) or G_304803) or G_308578) or G_305547) or G_302917

31. Triacylglycerol acylhydrolase (16:0/16:1(9Z)/16:1(9Z))
   Triacylglycerol (16:0/16:1(9Z)/16:1(9Z)) + H2O → (9Z)-hexadecenoate + H+ + 1,2-Diacyl-sn-glycerol(16:0/16:1(9Z))  (cytoplasm)
   Genes: (((((G_300209 or G_300343) or G_309283) or G_304803) or G_303351) or G_303272) or G_302917

32. Diacylglycerol acylhydrolase (22:6(4Z,7Z,10Z,13Z,16Z,19Z)/18:0)
   1,2-Diacyl-sn-glycerol(22:6(4Z,7Z,10Z,13Z,16Z,19Z)/18:0) + H2O → H+ + 1-acylglycerol (22:6(4Z,7Z,10Z,13Z,16Z,19Z)) + Octadecanoate (C18:0)  (cytoplasm)
   Genes: (((((G_300209 or G_300343) or G_309283) or G_304803) or G_308578) or G_305547) or G_302917

33. Triacylglycerol acylhydrolase (18:1(9Z)/16:0/16:0)
   Triacylglycerol (18:1(9Z)/16:0/16:0) + H2O → Hexadecanoate (C16:0) + H+ + 1,2-Diacyl-sn-glycerol(18:1(9Z)/16:0)  (cytoplasm)
   Genes: (((((G_300209 or G_300343) or G_309283) or G_304803) or G_303351) or G_303272) or G_302917

34. Diacylglycerol acylhydrolase (18:1(9Z)/16:0)
   1,2-Diacyl-sn-glycerol(18:1(9Z)/16:0) + H2O → Hexadecanoate (C16:0) + H+ + 1-acylglycerol (18:1(9Z))  (cytoplasm)
   Genes: (((((G_300209 or G_300343) or G_309283) or G_304803) or G_308578) or G_305547) or G_302917

35. 1-acylglycerol acylhydrolase (18:1(9Z))
   1-acylglycerol (18:1(9Z)) + H2O → H+ + Glycerol + (9Z)-octadecenoic acid (C18:1)  (cytoplasm)
   Genes: ((((G_300209 or G_300343) or G_302037) or G_302917) or G_309400) or G_303719

36. Triacylglycerol acylhydrolase (16:1(9Z)/20:5(5Z,8Z,11Z,14Z,17Z)/18:2(9Z,12Z))
   Triacylglycerol (16:1(9Z)/20:5(5Z,8Z,11Z,14Z,17Z)/18:2(9Z,12Z)) + H2O → 1,2-Diacyl-sn-glycerol(16:1(9Z)/20:5(5Z,8Z,11Z,14Z,17Z)) + H+ + (9Z,12Z)-octadecadienoate  (cytoplasm)
   Genes: (((((G_300209 or G_300343) or G_309283) or G_304803) or G_303351) or G_303272) or G_302917

37. Triacylglycerol acylhydrolase (20:5(5Z,8Z,11Z,14Z,17Z)/20:5(5Z,8Z,11Z,14Z,17Z)/20:5(5Z,8Z,11Z,14Z,17Z))
   Triacylglycerol (20:5(5Z,8Z,11Z,14Z,17Z)/20:5(5Z,8Z,11Z,14Z,17Z)/20:5(5Z,8Z,11Z,14Z,17Z)) + H2O → H+ + 1,2-Diacyl-sn-glycerol(20:5(5Z,8Z,11Z,14Z,17Z)/20:5(5Z,8Z,11Z,14Z,17Z)) + (5Z,8Z,11Z,14Z,17Z)-eicosapentaenoic acid  (cytoplasm)
   Genes: (((((G_300209 or G_300343) or G_309283) or G_304803) or G_303351) or G_303272) or G_302917

38. Triacylglycerol acylhydrolase (18:2(9Z,12Z)/20:5(5Z,8Z,11Z,14Z,17Z)/20:4(5Z,8Z,11Z,14Z))
   Triacylglycerol (18:2(9Z,12Z)/20:5(5Z,8Z,11Z,14Z,17Z)/20:4(5Z,8Z,11Z,14Z)) + H2O → H+ + 1,2-Diacyl-sn-glycerol(18:2(9Z,12Z)/20:5(5Z,8Z,11Z,14Z,17Z)) + (5Z,8Z,11Z,14Z)-eicosatetraenoic acid  (cytoplasm)
   Genes: (((((G_300209 or G_300343) or G_309283) or G_304803) or G_303351) or G_303272) or G_302917

39. Diacylglycerol acylhydrolase (18:2(9Z,12Z)/20:5(5Z,8Z,11Z,14Z,17Z))
   H2O + 1,2-Diacyl-sn-glycerol(18:2(9Z,12Z)/20:5(5Z,8Z,11Z,14Z,17Z)) → H+ + (5Z,8Z,11Z,14Z,17Z)-eicosapentaenoic acid + 1-acylglycerol (18:2(9Z,12Z))  (cytoplasm)
   Genes: (((((G_300209 or G_300343) or G_309283) or G_304803) or G_308578) or G_305547) or G_302917

40. 1-acylglycerol acylhydrolase (18:2(9Z,12Z))
   H2O + 1-acylglycerol (18:2(9Z,12Z)) → H+ + (9Z,12Z)-octadecadienoate + Glycerol  (cytoplasm)
   Genes: ((((G_300209 or G_300343) or G_302037) or G_302917) or G_309400) or G_303719

41. Triacylglycerol acylhydrolase (16:1(9Z)/20:4(5Z,8Z,11Z,14Z)/16:1(9Z))
   Triacylglycerol (16:1(9Z)/20:4(5Z,8Z,11Z,14Z)/16:1(9Z)) + H2O → (9Z)-hexadecenoate + H+ + 1,2-Diacyl-sn-glycerol(16:1(9Z)/20:4(5Z,8Z,11Z,14Z))  (cytoplasm)
   Genes: (((((G_300209 or G_300343) or G_309283) or G_304803) or G_303351) or G_303272) or G_302917

42. Diacylglycerol acylhydrolase (16:1(9Z)/20:4(5Z,8Z,11Z,14Z))
   1,2-Diacyl-sn-glycerol(16:1(9Z)/20:4(5Z,8Z,11Z,14Z)) + H2O → H+ + 1-acylglycerol (16:1(9Z)) + (5Z,8Z,11Z,14Z)-eicosatetraenoic acid  (cytoplasm)
   Genes: (((((G_300209 or G_300343) or G_309283) or G_304803) or G_308578) or G_305547) or G_302917

43. Triacylglycerol acylhydrolase (22:6(4Z,7Z,10Z,13Z,16Z,19Z)/20:5(5Z,8Z,11Z,14Z,17Z)/22:6(4Z,7Z,10Z,13Z,16Z,19Z))
   Triacylglycerol (22:6(4Z,7Z,10Z,13Z,16Z,19Z)/20:5(5Z,8Z,11Z,14Z,17Z)/22:6(4Z,7Z,10Z,13Z,16Z,19Z)) + H2O → H+ + (4Z,7Z,10Z,13Z,16Z,19Z)-docosahexaenoate + 1,2-Diacyl-sn-glycerol(22:6(4Z,7Z,10Z,13Z,16Z,19Z)/20:5(5Z,8Z,11Z,14Z,17Z))  (cytoplasm)
   Genes: (((((G_300209 or G_300343) or G_309283) or G_304803) or G_303351) or G_303272) or G_302917

44. Diacylglycerol acylhydrolase (22:6(4Z,7Z,10Z,13Z,16Z,19Z)/20:5(5Z,8Z,11Z,14Z,17Z))
   1,2-Diacyl-sn-glycerol(22:6(4Z,7Z,10Z,13Z,16Z,19Z)/20:5(5Z,8Z,11Z,14Z,17Z)) + H2O → H+ + (5Z,8Z,11Z,14Z,17Z)-eicosapentaenoic acid + 1-acylglycerol (22:6(4Z,7Z,10Z,13Z,16Z,19Z))  (cytoplasm)
   Genes: (((((G_300209 or G_300343) or G_309283) or G_304803) or G_308578) or G_305547) or G_302917

45. Triacylglycerol acylhydrolase (18:1(9Z)/16:1(9Z)/16:1(9Z))
   Triacylglycerol (18:1(9Z)/16:1(9Z)/16:1(9Z)) + H2O → (9Z)-hexadecenoate + H+ + 1,2-Diacyl-sn-glycerol(18:1(9Z)/16:1(9Z))  (cytoplasm)
   Genes: (((((G_300209 or G_300343) or G_309283) or G_304803) or G_303351) or G_303272) or G_302917

46. Diacylglycerol acylhydrolase (18:1(9Z)/16:1(9Z))
   1,2-Diacyl-sn-glycerol(18:1(9Z)/16:1(9Z)) + H2O → (9Z)-hexadecenoate + H+ + 1-acylglycerol (18:1(9Z))  (cytoplasm)
   Genes: (((((G_300209 or G_300343) or G_309283) or G_304803) or G_308578) or G_305547) or G_302917

47. Diacylglycerol acylhydrolase (18:1(9Z)/18:2(9Z,12Z))
   1,2-Diacyl-sn-glycerol(18:1(9Z)/18:2(9Z,12Z)) + H2O → H+ + (9Z,12Z)-octadecadienoate + 1-acylglycerol (18:1(9Z))  (cytoplasm)
   Genes: (((((G_300209 or G_300343) or G_309283) or G_304803) or G_308578) or G_305547) or G_302917

48. Diacylglycerol acylhydrolase (16:0/18:1(9Z))
   H2O + 1,2-Diacyl-sn-glycerol(16:0/18:1(9Z)) → H+ + 1-acylglycerol (16:0) + (9Z)-octadecenoic acid (C18:1)  (cytoplasm)
   Genes: (((((G_300209 or G_300343) or G_309283) or G_304803) or G_308578) or G_305547) or G_302917

49. Diacylglycerol acylhydrolase (18:0/18:0)
   H2O + 1,2-Diacyl-sn-glycerol(18:0/18:0) → H+ + 1-acylglycerol (18:0) + Octadecanoate (C18:0)  (cytoplasm)
   Genes: (((((G_300209 or G_300343) or G_309283) or G_304803) or G_308578) or G_305547) or G_302917

50. Diacylglycerol acylhydrolase (22:6(4Z,7Z,10Z,13Z,16Z,19Z)/16:1(9Z))
   H2O + 1,2-Diacyl-sn-glycerol(22:6(4Z,7Z,10Z,13Z,16Z,19Z)/16:1(9Z)) → (9Z)-hexadecenoate + H+ + 1-acylglycerol (22:6(4Z,7Z,10Z,13Z,16Z,19Z))  (cytoplasm)
   Genes: (((((G_300209 or G_300343) or G_309283) or G_304803) or G_308578) or G_305547) or G_302917

51. Triacylglycerol acylhydrolase (20:5(5Z,8Z,11Z,14Z,17Z)/20:5(5Z,8Z,11Z,14Z,17Z)/16:0)
   H2O + Triacylglycerol (20:5(5Z,8Z,11Z,14Z,17Z)/20:5(5Z,8Z,11Z,14Z,17Z)/16:0) → Hexadecanoate (C16:0) + H+ + 1,2-Diacyl-sn-glycerol(20:5(5Z,8Z,11Z,14Z,17Z)/20:5(5Z,8Z,11Z,14Z,17Z))  (cytoplasm)
   Genes: (((((G_300209 or G_300343) or G_309283) or G_304803) or G_303351) or G_303272) or G_302917

52. Diacylglycerol acylhydrolase (18:0/16:1(9Z))
   1,2-Diacyl-sn-glycerol(18:0/16:1(9Z)) + H2O → (9Z)-hexadecenoate + H+ + 1-acylglycerol (18:0)  (cytoplasm)
   Genes: (((((G_300209 or G_300343) or G_309283) or G_304803) or G_308578) or G_305547) or G_302917

53. Triacylglycerol acylhydrolase (16:1(9Z)/20:5(5Z,8Z,11Z,14Z,17Z)/20:4(5Z,8Z,11Z,14Z))
   Triacylglycerol (16:1(9Z)/20:5(5Z,8Z,11Z,14Z,17Z)/20:4(5Z,8Z,11Z,14Z)) + H2O → 1,2-Diacyl-sn-glycerol(16:1(9Z)/20:5(5Z,8Z,11Z,14Z,17Z)) + H+ + (5Z,8Z,11Z,14Z)-eicosatetraenoic acid  (cytoplasm)
   Genes: (((((G_300209 or G_300343) or G_309283) or G_304803) or G_303351) or G_303272) or G_302917

54. Diacylglycerol acylhydrolase (20:5(5Z,8Z,11Z,14Z,17Z)/18:1(9Z))
   1,2-Diacyl-sn-glycerol(20:5(5Z,8Z,11Z,14Z,17Z)/18:1(9Z)) + H2O → H+ + 1-acylglycerol (20:5(5Z,8Z,11Z,14Z,17Z)) + (9Z)-octadecenoic acid (C18:1)  (cytoplasm)
   Genes: (((((G_300209 or G_300343) or G_309283) or G_304803) or G_308578) or G_305547) or G_302917

55. Triacylglycerol acylhydrolase (16:1(9Z)/16:0/20:5(5Z,8Z,11Z,14Z,17Z))
   Triacylglycerol (16:1(9Z)/16:0/20:5(5Z,8Z,11Z,14Z,17Z)) + H2O → H+ + 1,2-Diacyl-sn-glycerol(16:1(9Z)/16:0) + (5Z,8Z,11Z,14Z,17Z)-eicosapentaenoic acid  (cytoplasm)
   Genes: (((((G_300209 or G_300343) or G_309283) or G_304803) or G_303351) or G_303272) or G_302917

56. Diacylglycerol acylhydrolase (16:1(9Z)/16:0)
   1,2-Diacyl-sn-glycerol(16:1(9Z)/16:0) + H2O → Hexadecanoate (C16:0) + H+ + 1-acylglycerol (16:1(9Z))  (cytoplasm)
   Genes: (((((G_300209 or G_300343) or G_309283) or G_304803) or G_308578) or G_305547) or G_302917

57. Diacylglycerol acylhydrolase (16:1(9Z)/18:3(9Z,12Z,15Z))
   H2O + 1,2-Diacyl-sn-glycerol(16:1(9Z)/18:3(9Z,12Z,15Z)) → H+ + 1-acylglycerol (16:1(9Z)) + (9Z,12Z,15Z)-octadecatrienoic acid  (cytoplasm)
   Genes: (((((G_300209 or G_300343) or G_309283) or G_304803) or G_308578) or G_305547) or G_302917

58. Triacylglycerol acylhydrolase (14:0/16:1(9Z)/16:1(9Z))
   Triacylglycerol (14:0/16:1(9Z)/16:1(9Z)) + H2O → (9Z)-hexadecenoate + H+ + 1,2-Diacyl-sn-glycerol(14:0/16:1(9Z))  (cytoplasm)
   Genes: (((((G_300209 or G_300343) or G_309283) or G_304803) or G_303351) or G_303272) or G_302917

59. Diacylglycerol acylhydrolase (14:0/16:1(9Z))
   1,2-Diacyl-sn-glycerol(14:0/16:1(9Z)) + H2O → (9Z)-hexadecenoate + H+ + 1-acylglycerol (14:0)  (cytoplasm)
   Genes: (((((G_300209 or G_300343) or G_309283) or G_304803) or G_308578) or G_305547) or G_302917

60. Triacylglycerol acylhydrolase (18:1(9Z)/16:1(9Z)/18:1(9Z))
   Triacylglycerol (18:1(9Z)/16:1(9Z)/18:1(9Z)) + H2O → H+ + 1,2-Diacyl-sn-glycerol(18:1(9Z)/16:1(9Z)) + (9Z)-octadecenoic acid (C18:1)  (cytoplasm)
   Genes: (((((G_300209 or G_300343) or G_309283) or G_304803) or G_303351) or G_303272) or G_302917

61. Triacylglycerol acylhydrolase (16:1(9Z)/20:5(5Z,8Z,11Z,14Z,17Z)/16:4(6Z,9Z,12Z,15Z))
   Triacylglycerol (16:1(9Z)/20:5(5Z,8Z,11Z,14Z,17Z)/16:4(6Z,9Z,12Z,15Z)) + H2O → 1,2-Diacyl-sn-glycerol(16:1(9Z)/20:5(5Z,8Z,11Z,14Z,17Z)) + H+ + (6Z,9Z,12Z,15Z)- hexadecatetraenoate (C16:4)  (cytoplasm)
   Genes: (((((G_300209 or G_300343) or G_309283) or G_304803) or G_303351) or G_303272) or G_302917

62. Triacylglycerol acylhydrolase (14:0/20:5(5Z,8Z,11Z,14Z,17Z)/22:6(4Z,7Z,10Z,13Z,16Z,19Z))
   Triacylglycerol (14:0/20:5(5Z,8Z,11Z,14Z,17Z)/22:6(4Z,7Z,10Z,13Z,16Z,19Z)) + H2O → H+ + 1,2-Diacyl-sn-glycerol(14:0/20:5(5Z,8Z,11Z,14Z,17Z)) + (4Z,7Z,10Z,13Z,16Z,19Z)-docosahexaenoate  (cytoplasm)
   Genes: (((((G_300209 or G_300343) or G_309283) or G_304803) or G_303351) or G_303272) or G_302917

63. Diacylglycerol acylhydrolase (18:2(9Z,12Z)/18:1(9Z))
   1,2-Diacyl-sn-glycerol(18:2(9Z,12Z)/18:1(9Z)) + H2O → H+ + (9Z)-octadecenoic acid (C18:1) + 1-acylglycerol (18:2(9Z,12Z))  (cytoplasm)
   Genes: (((((G_300209 or G_300343) or G_309283) or G_304803) or G_308578) or G_305547) or G_302917

64. Diacylglycerol acylhydrolase (16:0/18:2(9Z,12Z))
   1,2-Diacyl-sn-glycerol(16:0/18:2(9Z,12Z)) + H2O → H+ + (9Z,12Z)-octadecadienoate + 1-acylglycerol (16:0)  (cytoplasm)
   Genes: (((((G_300209 or G_300343) or G_309283) or G_304803) or G_308578) or G_305547) or G_302917

65. Diacylglycerol acylhydrolase (20:5(5Z,8Z,11Z,14Z,17Z)/20:4(5Z,8Z,11Z,14Z))
   1,2-Diacyl-sn-glycerol(20:5(5Z,8Z,11Z,14Z,17Z)/20:4(5Z,8Z,11Z,14Z)) + H2O → H+ + 1-acylglycerol (20:5(5Z,8Z,11Z,14Z,17Z)) + (5Z,8Z,11Z,14Z)-eicosatetraenoic acid  (cytoplasm)
   Genes: (((((G_300209 or G_300343) or G_309283) or G_304803) or G_308578) or G_305547) or G_302917

66. Triacylglycerol acylhydrolase (18:1(9Z)/16:0/16:1(9Z))
   Triacylglycerol (18:1(9Z)/16:0/16:1(9Z)) + H2O → (9Z)-hexadecenoate + H+ + 1,2-Diacyl-sn-glycerol(18:1(9Z)/16:0)  (cytoplasm)
   Genes: (((((G_300209 or G_300343) or G_309283) or G_304803) or G_303351) or G_303272) or G_302917

67. Triacylglycerol acylhydrolase (16:1(9Z)/20:5(5Z,8Z,11Z,14Z,17Z)/18:1(9Z))
   Triacylglycerol (16:1(9Z)/20:5(5Z,8Z,11Z,14Z,17Z)/18:1(9Z)) + H2O → 1,2-Diacyl-sn-glycerol(16:1(9Z)/20:5(5Z,8Z,11Z,14Z,17Z)) + H+ + (9Z)-octadecenoic acid (C18:1)  (cytoplasm)
   Genes: (((((G_300209 or G_300343) or G_309283) or G_304803) or G_303351) or G_303272) or G_302917

68. Diacylglycerol acylhydrolase (22:6(4Z,7Z,10Z,13Z,16Z,19Z)/14:0)
   1,2-Diacyl-sn-glycerol(22:6(4Z,7Z,10Z,13Z,16Z,19Z)/14:0) + H2O → H+ + 1-acylglycerol (22:6(4Z,7Z,10Z,13Z,16Z,19Z)) + Tetradecanoate (C14:0)  (cytoplasm)
   Genes: (((((G_300209 or G_300343) or G_309283) or G_304803) or G_308578) or G_305547) or G_302917

69. Diacylglycerol acylhydrolase (22:6(4Z,7Z,10Z,13Z,16Z,19Z)/22:6(4Z,7Z,10Z,13Z,16Z,19Z))
   1,2-Diacyl-sn-glycerol(22:6(4Z,7Z,10Z,13Z,16Z,19Z)/22:6(4Z,7Z,10Z,13Z,16Z,19Z)) + H2O → H+ + (4Z,7Z,10Z,13Z,16Z,19Z)-docosahexaenoate + 1-acylglycerol (22:6(4Z,7Z,10Z,13Z,16Z,19Z))  (cytoplasm)
   Genes: (((((G_300209 or G_300343) or G_309283) or G_304803) or G_308578) or G_305547) or G_302917

70. Triacylglycerol acylhydrolase (22:6(4Z,7Z,10Z,13Z,16Z,19Z)/20:5(5Z,8Z,11Z,14Z,17Z)/20:4(5Z,8Z,11Z,14Z))
   Triacylglycerol (22:6(4Z,7Z,10Z,13Z,16Z,19Z)/20:5(5Z,8Z,11Z,14Z,17Z)/20:4(5Z,8Z,11Z,14Z)) + H2O → H+ + 1,2-Diacyl-sn-glycerol(22:6(4Z,7Z,10Z,13Z,16Z,19Z)/20:5(5Z,8Z,11Z,14Z,17Z)) + (5Z,8Z,11Z,14Z)-eicosatetraenoic acid  (cytoplasm)
   Genes: (((((G_300209 or G_300343) or G_309283) or G_304803) or G_303351) or G_303272) or G_302917

71. Triacylglycerol acylhydrolase (14:0/20:5(5Z,8Z,11Z,14Z,17Z)/18:2(9Z,12Z))
   H2O + Triacylglycerol (14:0/20:5(5Z,8Z,11Z,14Z,17Z)/18:2(9Z,12Z)) → H+ + 1,2-Diacyl-sn-glycerol(14:0/20:5(5Z,8Z,11Z,14Z,17Z)) + (9Z,12Z)-octadecadienoate  (cytoplasm)
   Genes: (((((G_300209 or G_300343) or G_309283) or G_304803) or G_303351) or G_303272) or G_302917

72. Triacylglycerol acylhydrolase (20:5(5Z,8Z,11Z,14Z,17Z)/20:5(5Z,8Z,11Z,14Z,17Z)/20:4(5Z,8Z,11Z,14Z))
   Triacylglycerol (20:5(5Z,8Z,11Z,14Z,17Z)/20:5(5Z,8Z,11Z,14Z,17Z)/20:4(5Z,8Z,11Z,14Z)) + H2O → H+ + 1,2-Diacyl-sn-glycerol(20:5(5Z,8Z,11Z,14Z,17Z)/20:5(5Z,8Z,11Z,14Z,17Z)) + (5Z,8Z,11Z,14Z)-eicosatetraenoic acid  (cytoplasm)
   Genes: (((((G_300209 or G_300343) or G_309283) or G_304803) or G_303351) or G_303272) or G_302917

73. Triacylglycerol acylhydrolase (18:1(9Z)/20:5(5Z,8Z,11Z,14Z,17Z)/22:6(4Z,7Z,10Z,13Z,16Z,19Z))
   H2O + Triacylglycerol (18:1(9Z)/20:5(5Z,8Z,11Z,14Z,17Z)/22:6(4Z,7Z,10Z,13Z,16Z,19Z)) → H+ + (4Z,7Z,10Z,13Z,16Z,19Z)-docosahexaenoate + 1,2-Diacyl-sn-glycerol(18:1(9Z)/20:5(5Z,8Z,11Z,14Z,17Z))  (cytoplasm)
   Genes: (((((G_300209 or G_300343) or G_309283) or G_304803) or G_303351) or G_303272) or G_302917

74. Diacylglycerol acylhydrolase (18:1(9Z)/20:5(5Z,8Z,11Z,14Z,17Z))
   1,2-Diacyl-sn-glycerol(18:1(9Z)/20:5(5Z,8Z,11Z,14Z,17Z)) + H2O → H+ + (5Z,8Z,11Z,14Z,17Z)-eicosapentaenoic acid + 1-acylglycerol (18:1(9Z))  (cytoplasm)
   Genes: (((((G_300209 or G_300343) or G_309283) or G_304803) or G_308578) or G_305547) or G_302917

75. Diacylglycerol acylhydrolase (14:0/18:2(9Z,12Z))
   H2O + 1,2-Diacyl-sn-glycerol(14:0/18:2(9Z,12Z)) → H+ + (9Z,12Z)-octadecadienoate + 1-acylglycerol (14:0)  (cytoplasm)
   Genes: (((((G_300209 or G_300343) or G_309283) or G_304803) or G_308578) or G_305547) or G_302917

76. Triacylglycerol acylhydrolase (16:0/20:5(5Z,8Z,11Z,14Z,17Z)/20:4(5Z,8Z,11Z,14Z))
   Triacylglycerol (16:0/20:5(5Z,8Z,11Z,14Z,17Z)/20:4(5Z,8Z,11Z,14Z)) + H2O → 1,2-Diacyl-sn-glycerol(16:0/20:5(5Z,8Z,11Z,14Z,17Z)) + H+ + (5Z,8Z,11Z,14Z)-eicosatetraenoic acid  (cytoplasm)
   Genes: (((((G_300209 or G_300343) or G_309283) or G_304803) or G_303351) or G_303272) or G_302917

77. Diacylglycerol acylhydrolase (18:2(9Z,12Z)/18:0)
   H2O + 1,2-Diacyl-sn-glycerol(18:2(9Z,12Z)/18:0) → H+ + Octadecanoate (C18:0) + 1-acylglycerol (18:2(9Z,12Z))  (cytoplasm)
   Genes: (((((G_300209 or G_300343) or G_309283) or G_304803) or G_308578) or G_305547) or G_302917

78. Triacylglycerol acylhydrolase (14:0/20:5(5Z,8Z,11Z,14Z,17Z)/20:4(5Z,8Z,11Z,14Z))
   Triacylglycerol (14:0/20:5(5Z,8Z,11Z,14Z,17Z)/20:4(5Z,8Z,11Z,14Z)) + H2O → H+ + 1,2-Diacyl-sn-glycerol(14:0/20:5(5Z,8Z,11Z,14Z,17Z)) + (5Z,8Z,11Z,14Z)-eicosatetraenoic acid  (cytoplasm)
   Genes: (((((G_300209 or G_300343) or G_309283) or G_304803) or G_303351) or G_303272) or G_302917

79. Diacylglycerol acylhydrolase (16:0/18:3(9Z,12Z,15Z))
   1,2-Diacyl-sn-glycerol(16:0/18:3(9Z,12Z,15Z)) + H2O → H+ + 1-acylglycerol (16:0) + (9Z,12Z,15Z)-octadecatrienoic acid  (cytoplasm)
   Genes: (((((G_300209 or G_300343) or G_309283) or G_304803) or G_308578) or G_305547) or G_302917

80. Diacylglycerol acylhydrolase (16:0/22:6(4Z,7Z,10Z,13Z,16Z,19Z))
   H2O + 1,2-Diacyl-sn-glycerol(16:0/22:6(4Z,7Z,10Z,13Z,16Z,19Z)) → H+ + (4Z,7Z,10Z,13Z,16Z,19Z)-docosahexaenoate + 1-acylglycerol (16:0)  (cytoplasm)
   Genes: (((((G_300209 or G_300343) or G_309283) or G_304803) or G_308578) or G_305547) or G_302917

81. Triacylglycerol acylhydrolase (14:0/20:4(5Z,8Z,11Z,14Z)/16:1(9Z))
   Triacylglycerol (14:0/20:4(5Z,8Z,11Z,14Z)/16:1(9Z)) + H2O → (9Z)-hexadecenoate + 1,2-Diacyl-sn-glycerol(14:0/20:4(5Z,8Z,11Z,14Z)) + H+  (cytoplasm)
   Genes: (((((G_300209 or G_300343) or G_309283) or G_304803) or G_303351) or G_303272) or G_302917

82. Diacylglycerol acylhydrolase (14:0/20:4(5Z,8Z,11Z,14Z))
   1,2-Diacyl-sn-glycerol(14:0/20:4(5Z,8Z,11Z,14Z)) + H2O → H+ + 1-acylglycerol (14:0) + (5Z,8Z,11Z,14Z)-eicosatetraenoic acid  (cytoplasm)
   Genes: (((((G_300209 or G_300343) or G_309283) or G_304803) or G_308578) or G_305547) or G_302917

83. Triacylglycerol acylhydrolase (16:1(9Z)/20:5(5Z,8Z,11Z,14Z,17Z)/16:1(9Z))
   Triacylglycerol (16:1(9Z)/20:5(5Z,8Z,11Z,14Z,17Z)/16:1(9Z)) + H2O → 1,2-Diacyl-sn-glycerol(16:1(9Z)/20:5(5Z,8Z,11Z,14Z,17Z)) + (9Z)-hexadecenoate + H+  (cytoplasm)
   Genes: (((((G_300209 or G_300343) or G_309283) or G_304803) or G_303351) or G_303272) or G_302917

84. Diacylglycerol acylhydrolase (18:0/18:1(9Z))
   1,2-Diacyl-sn-glycerol(18:0/18:1(9Z)) + H2O → H+ + 1-acylglycerol (18:0) + (9Z)-octadecenoic acid (C18:1)  (cytoplasm)
   Genes: (((((G_300209 or G_300343) or G_309283) or G_304803) or G_308578) or G_305547) or G_302917